Pathway: Ascorbate and aldarate metabolism - Streptococcus suis GZ1 (serotype 2)
KEGG pathway ssw00053
Organism: Streptococcus suis GZ1 (serotype 2) (Prokaryotes > Bacteria > Bacilli > Streptococcus)
Genes are placed on KEGG's reference pathway by orthology. The organism may not use every step.
Class: Metabolism > Carbohydrate metabolism

Ascorbate degradation, ascorbate => D-xylulose-5P (module M00550, complete in this genome)
(1) Ascorbate => L-Ascorbate 6-phosphate. Protein N(pi)-phospho-L-histidine + Ascorbate <=> Protein histidine + L-Ascorbate 6-phosphate (R07671, EC 2.7.1.194). Catalysed by ascorbate PTS system EIIA or EIIAB component: SSGZ1_1872; ascorbate PTS system EIIB component: SSGZ1_1873, SSGZ1_0173; ascorbate PTS system EIIC component: SSGZ1_1874, SSGZ1_0174.
(2) L-Ascorbate 6-phosphate => 3-Dehydro-L-gulonate 6-phosphate. L-Ascorbate 6-phosphate + H2O <=> 3-Dehydro-L-gulonate 6-phosphate (R07677, EC 3.1.1.-). Catalysed by L-ascorbate 6-phosphate lactonase: SSGZ1_1866.
(3) 3-Dehydro-L-gulonate 6-phosphate => L-Xylulose 5-phosphate. 3-Dehydro-L-gulonate 6-phosphate + H+ <=> L-Xylulose 5-phosphate + CO2 (R07125, EC 4.1.1.85). Catalysed by 3-dehydro-L-gulonate-6-phosphate decarboxylase: SSGZ1_1871.
(4) L-Xylulose 5-phosphate => L-Ribulose 5-phosphate. L-Ribulose 5-phosphate <=> L-Xylulose 5-phosphate (R03244, EC 5.1.3.22). Catalysed by L-ribulose-5-phosphate 3-epimerase: SSGZ1_1870.
(5) L-Ribulose 5-phosphate <=> D-Xylulose 5-phosphate (R05850, EC 5.1.3.4). Catalysed by L-ribulose-5-phosphate 4-epimerase: SSGZ1_1869.

Further reactions
* beta-D-Glucuronoside => D-Glucuronate. H2O + beta-D-Glucuronoside <=> D-Glucuronate + Alcohol (R01478, EC 3.2.1.31). Catalysed by beta-glucuronidase: SSGZ1_1023.

Modules complete in this genome
* Ascorbate degradation, ascorbate => D-xylulose-5P (M00550)
